One subsystem of SRR9220656.asm1 (Gibbons-Lab/2021_microbiome_course_data), a genome-scale metabolic model of an organism or community that the file does not name: 8 reactions and 17 genes.
The model file names no subsystems; reactions are grouped by the subsystem or pathway that their identifiers have in BiGG, VMH, KEGG or MetaCyc, so a group may be only a fragment of its pathway.

- Aminoacetone + H2O + O2 => Hydrogen peroxide + Methylglyoxal + Ammonium in the cytosol. Aminoacetone:oxygen oxidoreductase(deaminating)(flavin-containing) (EC 1.4.3.21, 1.4.3.4, 1.4.3.6), no gene assigned.
- H+ + Methylglyoxal + Nicotinamide adenine dinucleotide phosphate - reduced => Acetol cytosol + Nicotinamide adenine dinucleotide phosphate in the cytosol. Aldose reductase (methylglyoxal) (EC 1.1.1.-), encoded by k141_0_179 or k141_125_166 or k141_137_28 or k141_142_169 or k141_142_8 or k141_157_5 or k141_198_7 or k141_34_61 or k141_53_20 or k141_73_11.
- H2O + Methylglyoxal => H+ + D-Lactate in the cytosol. Glyoxalase III (EC 4.2.1.130), encoded by k141_142_348.
- H+ + Methylglyoxal + Nicotinamide adenine dinucleotide - reduced => D-Lactaldehyde + Nicotinamide adenine dinucleotide in the cytosol. D-Lactaldehyde:NAD+ 1-oxidoreductase (EC 1.1.1.78, 1.1.1.79), encoded by k141_125_166 or k141_198_7 or k141_73_116.
- H+ + D-Lactaldehyde + Nicotinamide adenine dinucleotide - reduced <=> (R)-Propane-1,2-diol + Nicotinamide adenine dinucleotide in the cytosol. Lacaldehyde reductase (R-propane-1,2-diol forming) (EC 1.1.1.77), encoded by k141_125_199 or k141_198_7.
- Reduced glutathione + Methylglyoxal => (R)-S-Lactoylglutathione in the cytosol. Lactoylglutathione lyase (EC 4.4.1.5), encoded by k141_142_348 or k141_142_41 or k141_196_210.
- H2O + (R)-S-Lactoylglutathione => Reduced glutathione + H+ + D-Lactate in the cytosol. Hydroxyacylglutathione hydrolase (EC 3.1.2.6), encoded by k141_137_23 or k141_142_348.
- Dihydroxyacetone phosphate => Methylglyoxal + Phosphate in the cytosol. Methylglyoxal synthase (EC 4.2.3.3), encoded by k141_149_104 (can also be spontaneous).

Subsystem: Methylglyoxal Metabolism